A KEGG organism pathway
Organism: Pantoea phytostimulans (Prokaryotes > Bacteria > Enterobacteria > Pantoea)
Genes are placed on KEGG's reference pathway by orthology. The organism may not use every step.
Only part of this genome's gene assignments is listed here. (part 1 of 2)

## Reaction sequence 1
(1) L-Glutamate <=> L-Glutamyl-tRNA(Glu). tRNA(Glu) + L-Glutamate + ATP <=> L-Glutamyl-tRNA(Glu) + Diphosphate + AMP (R05578, EC 6.1.1.17). Catalysed by glutamyl-tRNA synthetase: gltX (ACF2G4_09155).
(2) L-Glutamyl-tRNA(Glu) <=> (S)-4-Amino-5-oxopentanoate. L-Glutamyl-tRNA(Glu) + NADPH + H+ <=> (S)-4-Amino-5-oxopentanoate + tRNA(Glu) + NADP+ (R04109, EC 1.2.1.70). Catalysed by glutamyl-tRNA reductase: hemA (ACF2G4_03860).
(3) (S)-4-Amino-5-oxopentanoate <=> 5-Aminolevulinate. 5-Aminolevulinate <=> (S)-4-Amino-5-oxopentanoate (R02272, EC 5.4.3.8). Catalysed by glutamate-1-semialdehyde 2,1-aminomutase: hemL (ACF2G4_18085).
(4) 5-Aminolevulinate <=> Porphobilinogen. 2 5-Aminolevulinate <=> Porphobilinogen + 2 H2O (R00036, EC 4.2.1.24). Catalysed by porphobilinogen synthase: hemB (ACF2G4_13250).
(5) Porphobilinogen <=> Hydroxymethylbilane. 4 Porphobilinogen + H2O <=> Hydroxymethylbilane + 4 Ammonia (R00084, EC 2.5.1.61). Catalysed by hydroxymethylbilane synthase: hemC (ACF2G4_15300).
(6) Hydroxymethylbilane <=> Uroporphyrinogen III. Hydroxymethylbilane <=> Uroporphyrinogen III + H2O (R03165, EC 4.2.1.75). Catalysed by uroporphyrinogen-III synthase: hemD (ACF2G4_15295).
(7) Uroporphyrinogen III <=> Coproporphyrinogen III. Uroporphyrinogen III <=> Coproporphyrinogen III + 4 CO2 (R03197, EC 4.1.1.37). Catalysed by uroporphyrinogen decarboxylase: hemE (ACF2G4_15655).
(8) Coproporphyrinogen III <=> Protoporphyrinogen IX. Coproporphyrinogen III + Oxygen <=> Protoporphyrinogen IX + 2 CO2 + 2 H2O (R03220, EC 1.3.3.3). Catalysed by coproporphyrinogen III oxidase: hemF (ACF2G4_09290). Alternatively: Coproporphyrinogen III + 2 S-Adenosyl-L-methionine <=> Protoporphyrinogen IX + 2 CO2 + 2 L-Methionine + 2 5'-Deoxyadenosine (R06895, EC 1.3.98.3). Catalysed by oxygen-independent coproporphyrinogen III oxidase: hemN (ACF2G4_14250).
(9) Protoporphyrinogen IX <=> Protoporphyrin. Protoporphyrinogen IX + 3 Quinone <=> Protoporphyrin + 3 Hydroquinone (R09489, EC 1.3.5.3). Catalysed by menaquinone-dependent protoporphyrinogen oxidase: hemG (ACF2G4_15520).
(10) Protoporphyrin <=> Heme. Protoporphyrin + Fe2+ <=> Heme + 2 H+ (R00310, EC 4.98.1.1). Catalysed by protoporphyrin/coproporphyrin ferrochelatase: hemH (ACF2G4_00815).

## Reaction sequence 2
(1) Pyruvate <=> (S)-2-Acetolactate. (S)-2-Acetolactate + CO2 <=> 2 Pyruvate (R00226, EC 2.2.1.6). Catalysed by acetolactate synthase I/II/III large subunit: ilvG (ACF2G4_13690), ilvI (ACF2G4_17655); acetolactate synthase I/III small subunit: ilvN (ACF2G4_17660); acetolactate synthase II small subunit: ilvM (ACF2G4_13685).
(2) (S)-2-Acetolactate <=> 3-Hydroxy-3-methyl-2-oxobutanoic acid (R05071, EC 1.1.1.86). Catalysed by ketol-acid reductoisomerase: ilvC (ACF2G4_13660).
(3) 3-Hydroxy-3-methyl-2-oxobutanoic acid <=> (R)-2,3-Dihydroxy-3-methylbutanoate. (R)-2,3-Dihydroxy-3-methylbutanoate + NADP+ <=> 3-Hydroxy-3-methyl-2-oxobutanoic acid + NADPH + H+ (R04440, EC 1.1.1.86). Catalysed by ketol-acid reductoisomerase: ilvC.
  Alternative to steps 2-3: (S)-2-Acetolactate => (R)-2,3-Dihydroxy-3-methylbutanoate. (R)-2,3-Dihydroxy-3-methylbutanoate + NADP+ <=> (S)-2-Acetolactate + NADPH + H+ (R04439, EC 1.1.1.86). Catalysed by ketol-acid reductoisomerase: ilvC.
(4) (R)-2,3-Dihydroxy-3-methylbutanoate <=> 3-Methyl-2-oxobutanoic acid. (R)-2,3-Dihydroxy-3-methylbutanoate <=> 3-Methyl-2-oxobutanoic acid + H2O (R04441, EC 4.2.1.9). Catalysed by dihydroxy-acid dehydratase: ilvD (ACF2G4_13675).
(5) 3-Methyl-2-oxobutanoic acid <=> L-Valine. L-Valine + 2-Oxoglutarate <=> 3-Methyl-2-oxobutanoic acid + L-Glutamate (R01214, EC 2.6.1.42). Catalysed by branched-chain amino acid aminotransferase: ACF2G4_13680.
(6) New starting compound: 2-Oxobutanoate <=> (S)-2-Aceto-2-hydroxybutanoate. Pyruvate + 2-Oxobutanoate <=> (S)-2-Aceto-2-hydroxybutanoate + CO2 (R08648, EC 2.2.1.6). Catalysed by acetolactate synthase I/II/III large subunit: ilvG, ilvI; acetolactate synthase I/III small subunit: ilvN; acetolactate synthase II small subunit: ilvM.
(7) (S)-2-Aceto-2-hydroxybutanoate <=> (R)-3-Hydroxy-3-methyl-2-oxopentanoate (R05069, EC 1.1.1.86). Catalysed by ketol-acid reductoisomerase: ilvC.
(8) (R)-3-Hydroxy-3-methyl-2-oxopentanoate <=> (R)-2,3-Dihydroxy-3-methylpentanoate. (R)-2,3-Dihydroxy-3-methylpentanoate + NADP+ <=> (R)-3-Hydroxy-3-methyl-2-oxopentanoate + NADPH + H+ (R05068, EC 1.1.1.86). Catalysed by ketol-acid reductoisomerase: ilvC.
(9) (R)-2,3-Dihydroxy-3-methylpentanoate <=> (S)-3-Methyl-2-oxopentanoic acid. (R)-2,3-Dihydroxy-3-methylpentanoate <=> (S)-3-Methyl-2-oxopentanoic acid + H2O (R05070, EC 4.2.1.9). Catalysed by dihydroxy-acid dehydratase: ilvD.
(10) (S)-3-Methyl-2-oxopentanoic acid <=> L-Isoleucine. L-Isoleucine + 2-Oxoglutarate <=> (S)-3-Methyl-2-oxopentanoic acid + L-Glutamate (R02199, EC 2.6.1.42). Catalysed by branched-chain amino acid aminotransferase: ACF2G4_13680.

## Reaction sequence 3
(1) 5-Phospho-alpha-D-ribose 1-diphosphate <=> 1-(5-Phospho-D-ribosyl)-ATP. 1-(5-Phospho-D-ribosyl)-ATP + Diphosphate <=> ATP + 5-Phospho-alpha-D-ribose 1-diphosphate (R01071, EC 2.4.2.17). Catalysed by ATP phosphoribosyltransferase: hisG (ACF2G4_07715).
(2) 1-(5-Phospho-D-ribosyl)-ATP <=> Phosphoribosyl-AMP. 1-(5-Phospho-D-ribosyl)-ATP + H2O <=> Phosphoribosyl-AMP + Diphosphate (R04035, EC 3.6.1.31). Catalysed by phosphoribosyl-AMP cyclohydrolase / phosphoribosyl-ATP pyrophosphohydrolase: hisIE (ACF2G4_07750).
(3) Phosphoribosyl-AMP <=> 5-(5-Phospho-D-ribosylaminoformimino)-1-(5-phosphoribosyl)-imidazole-4-carboxamide. Phosphoribosyl-AMP + H2O <=> 5-(5-Phospho-D-ribosylaminoformimino)-1-(5-phosphoribosyl)-imidazole-4-carboxamide (R04037, EC 3.5.4.19). Catalysed by phosphoribosyl-AMP cyclohydrolase / phosphoribosyl-ATP pyrophosphohydrolase: hisIE.
(4) 5-(5-Phospho-D-ribosylaminoformimino)-1-(5-phosphoribosyl)-imidazole-4-carboxamide <=> N-(5'-Phospho-D-1'-ribulosylformimino)-5-amino-1-(5''-phospho-D-ribosyl)-4-imidazolecarboxamide (R04640, EC 5.3.1.16). Catalysed by phosphoribosylformimino-5-aminoimidazole carboxamide ribotide isomerase: hisA (ACF2G4_07740).
(5) N-(5'-Phospho-D-1'-ribulosylformimino)-5-amino-1-(5''-phospho-D-ribosyl)-4-imidazolecarboxamide <=> D-erythro-1-(Imidazol-4-yl)glycerol 3-phosphate. N-(5'-Phospho-D-1'-ribulosylformimino)-5-amino-1-(5''-phospho-D-ribosyl)-4-imidazolecarboxamide + L-Glutamine <=> D-erythro-1-(Imidazol-4-yl)glycerol 3-phosphate + 1-(5'-Phosphoribosyl)-5-amino-4-imidazolecarboxamide + L-Glutamate (R04558, EC 4.3.2.10). Catalysed by imidazole glycerol-phosphate synthase subunit HisF: hisF (ACF2G4_07745); imidazole glycerol-phosphate synthase subunit HisH: hisH (ACF2G4_07735).
(6) D-erythro-1-(Imidazol-4-yl)glycerol 3-phosphate <=> 3-(Imidazol-4-yl)-2-oxopropyl phosphate. D-erythro-1-(Imidazol-4-yl)glycerol 3-phosphate <=> 3-(Imidazol-4-yl)-2-oxopropyl phosphate + H2O (R03457, EC 4.2.1.19). Catalysed by imidazoleglycerol-phosphate dehydratase / histidinol-phosphatase: hisB (ACF2G4_07730).
(7) 3-(Imidazol-4-yl)-2-oxopropyl phosphate <=> L-Histidinol phosphate. L-Histidinol phosphate + 2-Oxoglutarate <=> 3-(Imidazol-4-yl)-2-oxopropyl phosphate + L-Glutamate (R03243, EC 2.6.1.9). Catalysed by histidinol-phosphate aminotransferase: hisC (ACF2G4_07725).
(8) L-Histidinol phosphate <=> L-Histidinol. L-Histidinol phosphate + H2O <=> L-Histidinol + Orthophosphate (R03013, EC 3.1.3.15). Catalysed by imidazoleglycerol-phosphate dehydratase / histidinol-phosphatase: hisB.
(9) L-Histidinol <=> L-Histidinal. L-Histidinol + NAD+ <=> L-Histidinal + NADH + H+ (R03012, EC 1.1.1.23). Catalysed by histidinol dehydrogenase: hisD (ACF2G4_07720).
(10) L-Histidinal <=> L-Histidine. L-Histidinal + H2O + NAD+ <=> L-Histidine + NADH + H+ (R01163, EC 1.1.1.23). Catalysed by histidinol dehydrogenase: hisD.

## Reaction sequence 4
(1) Chorismate <=> 4-Hydroxybenzoate. 4-Hydroxybenzoate + Pyruvate <=> Chorismate (R01302, EC 4.1.3.40). Catalysed by chorismate lyase: ubiC (ACF2G4_15850).
(2) 4-Hydroxybenzoate + all-trans-Polyprenyl diphosphate <=> 4-Hydroxy-3-polyprenylbenzoate. all-trans-Polyprenyl diphosphate + 4-Hydroxybenzoate <=> 4-Hydroxy-3-polyprenylbenzoate + Diphosphate (R05000, EC 2.5.1.39). Catalysed by 4-hydroxybenzoate polyprenyltransferase: ubiA (ACF2G4_15855).
(3) 4-Hydroxy-3-polyprenylbenzoate <=> 2-Polyprenylphenol. 2-Polyprenylphenol + CO2 <=> 4-Hydroxy-3-polyprenylbenzoate (R04985, EC 4.1.1.98). Catalysed by 4-hydroxy-3-polyprenylbenzoate decarboxylase: ubiD (ACF2G4_15485).
(4) 2-Polyprenylphenol <=> 2-Polyprenyl-6-hydroxyphenol. 2-Polyprenylphenol + NADPH + H+ + Oxygen <=> 2-Polyprenyl-6-hydroxyphenol + NADP+ + H2O (R08768, EC 1.14.13.240). Catalysed by 2-polyprenylphenol 6-hydroxylase: ubiI (ACF2G4_10820).
(5) 2-Polyprenyl-6-hydroxyphenol <=> 2-Polyprenyl-6-methoxyphenol. 2-Polyprenyl-6-hydroxyphenol + S-Adenosyl-L-methionine <=> 2-Polyprenyl-6-methoxyphenol + S-Adenosyl-L-homocysteine (R08769, EC 2.1.1.222). Catalysed by 2-polyprenyl-6-hydroxyphenyl methylase / 3-demethylubiquinone-9 3-methyltransferase: ubiG (ACF2G4_08435).
(6) 2-Polyprenyl-6-methoxyphenol <=> 2-Methoxy-6-all-trans-polyprenyl-1,4-benzoquinol. 2-Polyprenyl-6-methoxyphenol + Oxygen <=> 2-Methoxy-6-all-trans-polyprenyl-1,4-benzoquinol + H2O (R12658, EC 1.14.13.-). Catalysed by 2-octaprenyl-6-methoxyphenol hydroxylase: ubiH (ACF2G4_10825).
(7) 2-Methoxy-6-all-trans-polyprenyl-1,4-benzoquinol <=> 5-Methoxy-2-methyl-3-(all-trans-polyprenyl)benzene-1,4-diol. S-Adenosyl-L-methionine + 2-Methoxy-6-all-trans-polyprenyl-1,4-benzoquinol <=> S-Adenosyl-L-homocysteine + 5-Methoxy-2-methyl-3-(all-trans-polyprenyl)benzene-1,4-diol (R09737, EC 2.1.1.201). Catalysed by demethylmenaquinone methyltransferase / 2-methoxy-6-polyprenyl-1,4-benzoquinol methylase: ubiE (ACF2G4_15440).
(8) 5-Methoxy-2-methyl-3-(all-trans-polyprenyl)benzene-1,4-diol <=> 3-Demethylubiquinol. 5-Methoxy-2-methyl-3-(all-trans-polyprenyl)benzene-1,4-diol + Reduced acceptor + Oxygen <=> 3-Demethylubiquinol + Acceptor + H2O (R12067, EC 1.14.99.60). Catalysed by 3-demethoxyubiquinol 3-hydroxylase: ubiF (ACF2G4_01425).
(9) 3-Demethylubiquinol <=> Ubiquinol. S-Adenosyl-L-methionine + 3-Demethylubiquinol <=> S-Adenosyl-L-homocysteine + Ubiquinol (R12657, EC 2.1.1.64). Catalysed by 2-polyprenyl-6-hydroxyphenyl methylase / 3-demethylubiquinone-9 3-methyltransferase: ubiG.

## Reaction sequence 5 (genes listed for only part of it)
(1) D-Glyceraldehyde 3-phosphate + Pyruvate <=> 1-Deoxy-D-xylulose 5-phosphate. Pyruvate + D-Glyceraldehyde 3-phosphate <=> 1-Deoxy-D-xylulose 5-phosphate + CO2 (R05636, EC 2.2.1.7). Catalysed by 1-deoxy-D-xylulose-5-phosphate synthase: dxs (ACF2G4_00520).
(2) 1-Deoxy-D-xylulose 5-phosphate <=> 2-C-Methyl-D-erythritol 4-phosphate. 2-C-Methyl-D-erythritol 4-phosphate + NADP+ <=> 1-Deoxy-D-xylulose 5-phosphate + NADPH + H+ (R05688, EC 1.1.1.267). Catalysed by 1-deoxy-D-xylulose-5-phosphate reductoisomerase: ispC (ACF2G4_18165).
(3) 2-C-Methyl-D-erythritol 4-phosphate <=> 4-(Cytidine 5'-diphospho)-2-C-methyl-D-erythritol. Reaction R05633.
(4) 4-(Cytidine 5'-diphospho)-2-C-methyl-D-erythritol <=> 2-Phospho-4-(cytidine 5'-diphospho)-2-C-methyl-D-erythritol. 4-(Cytidine 5'-diphospho)-2-C-methyl-D-erythritol + ATP <=> 2-Phospho-4-(cytidine 5'-diphospho)-2-C-methyl-D-erythritol + ADP (R05634, EC 2.7.1.148). Catalysed by 4-diphosphocytidyl-2-C-methyl-D-erythritol kinase: ispE (ACF2G4_03850).
(5) 2-Phospho-4-(cytidine 5'-diphospho)-2-C-methyl-D-erythritol <=> 2-C-Methyl-D-erythritol 2,4-cyclodiphosphate. 2-Phospho-4-(cytidine 5'-diphospho)-2-C-methyl-D-erythritol <=> 2-C-Methyl-D-erythritol 2,4-cyclodiphosphate + CMP (R05637, EC 4.6.1.12). Catalysed by 2-C-methyl-D-erythritol 2,4-cyclodiphosphate synthase: ispF (ACF2G4_10310).
(6) 2-C-Methyl-D-erythritol 2,4-cyclodiphosphate <=> 1-Hydroxy-2-methyl-2-butenyl 4-diphosphate. 2-C-Methyl-D-erythritol 2,4-cyclodiphosphate + 2 Reduced ferredoxin <=> 1-Hydroxy-2-methyl-2-butenyl 4-diphosphate + H2O + 2 Oxidized ferredoxin (R08689, EC 1.17.7.1). Catalysed by (E)-4-hydroxy-3-methylbut-2-enyl-diphosphate synthase: ispG (ACF2G4_09635). Alternatively: 1-Hydroxy-2-methyl-2-butenyl 4-diphosphate + H2O + Oxidized flavodoxin <=> 2-C-Methyl-D-erythritol 2,4-cyclodiphosphate + Reduced flavodoxin (R10859, EC 1.17.7.3). Catalysed by (E)-4-hydroxy-3-methylbut-2-enyl-diphosphate synthase: ispG.
(7) 1-Hydroxy-2-methyl-2-butenyl 4-diphosphate <=> Isopentenyl diphosphate. 1-Hydroxy-2-methyl-2-butenyl 4-diphosphate + 2 Reduced ferredoxin + 2 H+ <=> Isopentenyl diphosphate + 2 Oxidized ferredoxin + H2O (R05884, EC 1.17.7.4). Catalysed by 4-hydroxy-3-methylbut-2-en-1-yl diphosphate reductase: ispH (ACF2G4_17515).
(8) Isopentenyl diphosphate <=> Dimethylallyl diphosphate (R01123, EC 5.3.3.2). Catalysed by isopentenyl-diphosphate Delta-isomerase: idi (ACF2G4_02020).

## Reaction sequence 6
(1) L-Glutamyl-tRNA(Glu) <=> (S)-4-Amino-5-oxopentanoate. Reaction R04109 (hemA), as in step 2 of reaction sequence 1.
(2) (S)-4-Amino-5-oxopentanoate <=> 5-Aminolevulinate. Reaction R02272 (hemL), as in step 3 of reaction sequence 1.
(3) 5-Aminolevulinate <=> Porphobilinogen. Reaction R00036 (hemB), as in step 4 of reaction sequence 1.
(4) Porphobilinogen <=> Hydroxymethylbilane. Reaction R00084 (hemC), as in step 5 of reaction sequence 1.
(5) Hydroxymethylbilane <=> Uroporphyrinogen III. Reaction R03165 (hemD), as in step 6 of reaction sequence 1.
(6) Uroporphyrinogen III <=> Precorrin 2. 2 S-Adenosyl-L-methionine + Uroporphyrinogen III <=> 2 S-Adenosyl-L-homocysteine + Precorrin 2 (R03194, EC 2.1.1.107). Catalysed by uroporphyrin-III C-methyltransferase / precorrin-2 dehydrogenase / sirohydrochlorin ferrochelatase: cysG (ACF2G4_10345), cysG (ACF2G4_12785); uroporphyrin-III C-methyltransferase: cobA (ACF2G4_03975); uroporphyrin-III C-methyltransferase: hemX (ACF2G4_15290).
(7) Precorrin 2 <=> Sirohydrochlorin. Precorrin 2 + NAD+ <=> Sirohydrochlorin + NADH + H+ (R03947, EC 1.3.1.76). Catalysed by uroporphyrin-III C-methyltransferase / precorrin-2 dehydrogenase / sirohydrochlorin ferrochelatase: cysG.
(8) Sirohydrochlorin <=> Siroheme. Siroheme + 2 H+ <=> Fe2+ + Sirohydrochlorin (R02864, EC 4.99.1.4). Catalysed by uroporphyrin-III C-methyltransferase / precorrin-2 dehydrogenase / sirohydrochlorin ferrochelatase: cysG.

## Reaction sequence 7
(1) Phosphoenolpyruvate + D-Erythrose 4-phosphate <=> 2-Dehydro-3-deoxy-D-arabino-heptonate 7-phosphate. Phosphoenolpyruvate + D-Erythrose 4-phosphate + H2O <=> 2-Dehydro-3-deoxy-D-arabino-heptonate 7-phosphate + Orthophosphate (R01826, EC 2.5.1.54). Catalysed by 3-deoxy-7-phosphoheptulonate synthase: aroG (ACF2G4_01755), ACF2G4_04215.
(2) 2-Dehydro-3-deoxy-D-arabino-heptonate 7-phosphate <=> 3-Dehydroquinate. 2-Dehydro-3-deoxy-D-arabino-heptonate 7-phosphate <=> 3-Dehydroquinate + Orthophosphate (R03083, EC 4.2.3.4). Catalysed by 3-dehydroquinate synthase: aroB (ACF2G4_12815).
(3) 3-Dehydroquinate <=> 3-Dehydroshikimate. 3-Dehydroquinate <=> 3-Dehydroshikimate + H2O (R03084, EC 4.2.1.10). Catalysed by 3-dehydroquinate dehydratase I: aroD (ACF2G4_05790); 3-dehydroquinate dehydratase II: aroQ (ACF2G4_12280).
(4) 3-Dehydroshikimate <=> Shikimate. Shikimate + NADP+ <=> 3-Dehydroshikimate + NADPH + H+ (R02413, EC 1.1.1.25). Catalysed by shikimate dehydrogenase: aroE (ACF2G4_12385).
(5) Shikimate <=> Shikimate 3-phosphate. ATP + Shikimate <=> ADP + Shikimate 3-phosphate (R02412, EC 2.7.1.71). Catalysed by shikimate kinase: aroL (ACF2G4_00310), aroK (ACF2G4_12820).
(6) Shikimate 3-phosphate <=> 5-O-(1-Carboxyvinyl)-3-phosphoshikimate. Phosphoenolpyruvate + Shikimate 3-phosphate <=> Orthophosphate + 5-O-(1-Carboxyvinyl)-3-phosphoshikimate (R03460, EC 2.5.1.19). Catalysed by 3-phosphoshikimate 1-carboxyvinyltransferase: aroA (ACF2G4_02505).
(7) 5-O-(1-Carboxyvinyl)-3-phosphoshikimate <=> Chorismate. 5-O-(1-Carboxyvinyl)-3-phosphoshikimate <=> Chorismate + Orthophosphate (R01714, EC 4.2.3.5). Catalysed by chorismate synthase: aroC (ACF2G4_08765).

## Reaction sequence 8
(1) L-Aspartate <=> 4-Phospho-L-aspartate. ATP + L-Aspartate <=> ADP + 4-Phospho-L-aspartate (R00480, EC 2.7.2.4). Catalysed by aspartate kinase: lysC (ACF2G4_15790); bifunctional aspartokinase / homoserine dehydrogenase 1: thrA (ACF2G4_17435).
(2) 4-Phospho-L-aspartate <=> L-Aspartate 4-semialdehyde. L-Aspartate 4-semialdehyde + Orthophosphate + NADP+ <=> 4-Phospho-L-aspartate + NADPH + H+ (R02291, EC 1.2.1.11). Catalysed by aspartate-semialdehyde dehydrogenase: asd (ACF2G4_12985).
(3) L-Aspartate 4-semialdehyde <=> L-Homoserine. L-Homoserine + NAD+ <=> L-Aspartate 4-semialdehyde + NADH + H+ (R01773, EC 1.1.1.3). Catalysed by bifunctional aspartokinase / homoserine dehydrogenase 1: thrA. Alternatively: L-Homoserine + NADP+ <=> L-Aspartate 4-semialdehyde + NADPH + H+ (R01775, EC 1.1.1.3). Catalysed by bifunctional aspartokinase / homoserine dehydrogenase 1: thrA.
(4) L-Homoserine <=> O-Phospho-L-homoserine. ATP + L-Homoserine <=> ADP + O-Phospho-L-homoserine (R01771, EC 2.7.1.39). Catalysed by homoserine kinase: thrB (ACF2G4_17440).
(5) O-Phospho-L-homoserine <=> L-Threonine. O-Phospho-L-homoserine + H2O <=> L-Threonine + Orthophosphate (R01466, EC 4.2.3.1). Catalysed by threonine synthase: thrC (ACF2G4_17445).

## Reaction sequence 9
(1) D-Glucose 1-phosphate <=> ADP-glucose. ATP + D-Glucose 1-phosphate <=> Diphosphate + ADP-glucose (R00948, EC 2.7.7.27). Catalysed by glucose-1-phosphate adenylyltransferase: glgC (ACF2G4_12970).
(2) ADP-glucose <=> Amylose. ADP-glucose + Amylose <=> ADP + Amylose (R02421, EC 2.4.1.21). Catalysed by starch synthase: glgA (ACF2G4_12965).
(3) Amylose <=> Starch (R02110, EC 2.4.1.18). Catalysed by 1,4-alpha-glucan branching enzyme: glgB (ACF2G4_12980).
(4) Starch <=> Maltodextrin. Starch + n H2O <=> (n+1) Maltodextrin (R11261, EC 3.2.1.68). Catalysed by isoamylase: glgX (ACF2G4_18510).
(5) Maltodextrin <=> 1-alpha-D-[(1->4)-alpha-D-Glucosyl](n-1)-alpha-D-glucopyranoside (R01824, EC 5.4.99.15). Catalysed by (1->4)-alpha-D-glucan 1-alpha-D-glucosylmutase: treY (ACF2G4_18530).
(6) 1-alpha-D-[(1->4)-alpha-D-Glucosyl](n-1)-alpha-D-glucopyranoside <=> alpha,alpha-Trehalose. 1-alpha-D-[(1->4)-alpha-D-Glucosyl](n-1)-alpha-D-glucopyranoside + H2O <=> alpha,alpha-Trehalose + Maltodextrin (R11256, EC 3.2.1.141). Catalysed by maltooligosyltrehalose trehalohydrolase: treZ (ACF2G4_18525).

## Reaction sequence 10 (genes listed for only part of it)
(1) GTP <=> 2,5-Diamino-6-(5-phospho-D-ribosylamino)pyrimidin-4(3H)-one. GTP + 4 H2O <=> Formate + 2,5-Diamino-6-(5-phospho-D-ribosylamino)pyrimidin-4(3H)-one + 2 Orthophosphate (R00425, EC 3.5.4.25). Catalysed by GTP cyclohydrolase II: ribA (ACF2G4_05890).
(2) 2,5-Diamino-6-(5-phospho-D-ribosylamino)pyrimidin-4(3H)-one <=> 5-Amino-6-(5'-phosphoribosylamino)uracil. 2,5-Diamino-6-(5-phospho-D-ribosylamino)pyrimidin-4(3H)-one + H2O <=> 5-Amino-6-(5'-phosphoribosylamino)uracil + Ammonia (R03459, EC 3.5.4.26). Catalysed by diaminohydroxyphosphoribosylaminopyrimidine deaminase / 5-amino-6-(5-phosphoribosylamino)uracil reductase: ribD (ACF2G4_00490).
(3) 5-Amino-6-(5'-phosphoribosylamino)uracil <=> 5-Amino-6-(5'-phospho-D-ribitylamino)uracil. 5-Amino-6-(5'-phospho-D-ribitylamino)uracil + NADP+ <=> 5-Amino-6-(5'-phosphoribosylamino)uracil + NADPH + H+ (R03458, EC 1.1.1.193). Catalysed by diaminohydroxyphosphoribosylaminopyrimidine deaminase / 5-amino-6-(5-phosphoribosylamino)uracil reductase: ribD.
(4) 5-Amino-6-(5'-phospho-D-ribitylamino)uracil <=> 5-Amino-6-(1-D-ribitylamino)uracil. 5-Amino-6-(5'-phospho-D-ribitylamino)uracil + H2O <=> 5-Amino-6-(1-D-ribitylamino)uracil + Orthophosphate (R07280, EC 3.1.3.104). Catalysed by FMN hydrolase / 5-amino-6-(5-phospho-D-ribitylamino)uracil phosphatase: yigB (ACF2G4_15330).
(5) New starting compound: D-Ribulose 5-phosphate <=> L-3,4-Dihydroxybutan-2-one 4-phosphate. D-Ribulose 5-phosphate <=> L-3,4-Dihydroxybutan-2-one 4-phosphate + Formate (R07281, EC 4.1.99.12). Catalysed by 3,4-dihydroxy 2-butanone 4-phosphate synthase: ribB (ACF2G4_11590).
(6) 5-Amino-6-(1-D-ribitylamino)uracil + L-3,4-Dihydroxybutan-2-one 4-phosphate <=> 6,7-Dimethyl-8-(D-ribityl)lumazine. Reaction R04457.
(7) 6,7-Dimethyl-8-(D-ribityl)lumazine <=> Riboflavin. Reaction R00066.
(8) Riboflavin <=> FMN. Reaction R00549.
(9) FMN <=> FAD. Reaction R00161.

## Reaction sequence 11 (genes listed for only part of it)
(1) Acetyl-CoA + Oxaloacetate <=> Citrate. Reaction R00351.
(2) Citrate <=> cis-Aconitate. Citrate <=> cis-Aconitate + H2O (R01325, EC 4.2.1.3). Catalysed by aconitate hydratase 2 / 2-methylisocitrate dehydratase: acnB (ACF2G4_17865); aconitate hydratase A / 2-methylisocitrate dehydratase: acnA (ACF2G4_05895).
(3) cis-Aconitate <=> Isocitrate. Isocitrate <=> cis-Aconitate + H2O (R01900, EC 4.2.1.3). Catalysed by aconitate hydratase 2 / 2-methylisocitrate dehydratase: acnB; aconitate hydratase A / 2-methylisocitrate dehydratase: acnA.
(4) Isocitrate <=> Glyoxylate. Isocitrate <=> Succinate + Glyoxylate (R00479, EC 4.1.3.1). Catalysed by isocitrate/methylisocitrate lyase: aceA (ACF2G4_15745).
(5) Acetyl-CoA + Glyoxylate <=> (S)-Malate. (S)-Malate + CoA <=> Acetyl-CoA + H2O + Glyoxylate (R00472, EC 2.3.3.9). Catalysed by malate synthase: aceB (ACF2G4_15740).
(6) (S)-Malate <=> Oxaloacetate. (S)-Malate + NAD+ <=> Oxaloacetate + NADH + H+ (R00342, EC 1.1.1.37). Catalysed by malate dehydrogenase: mdh (ACF2G4_12170).

## Reaction sequence 12 (genes listed for only part of it)
(1) L-Valine <=> 3-Methyl-2-oxobutanoic acid. Reaction R01214 (ACF2G4_13680), as in step 5 of reaction sequence 2.
(2) 3-Methyl-2-oxobutanoic acid <=> 2-Dehydropantoate. 5,10-Methylenetetrahydrofolate + 3-Methyl-2-oxobutanoic acid + H2O <=> Tetrahydrofolate + 2-Dehydropantoate (R01226, EC 2.1.2.11). Catalysed by 3-methyl-2-oxobutanoate hydroxymethyltransferase: panB (ACF2G4_18020), panB (ACF2G4_20835).
(3) 2-Dehydropantoate <=> (R)-Pantoate. Reaction R02472.
(4) New starting compound: L-Aspartate <=> beta-Alanine. L-Aspartate <=> beta-Alanine + CO2 (R00489, EC 4.1.1.11). Catalysed by aspartate 1-decarboxylase: panD (ACF2G4_18010).
(5) (R)-Pantoate + beta-Alanine <=> Pantothenate. ATP + (R)-Pantoate + beta-Alanine <=> AMP + Diphosphate + Pantothenate (R02473, EC 6.3.2.1). Catalysed by pantoate--beta-alanine ligase: panC (ACF2G4_18015).

## Reaction sequence 13
(1) Chorismate <=> Prephenate (R01715, EC 5.4.99.5). Catalysed by chorismate mutase: ACF2G4_21480; chorismate mutase / prephenate dehydratase: pheA (ACF2G4_10130); chorismate mutase / prephenate dehydrogenase: tyrA (ACF2G4_10135).
(2) Prephenate <=> Phenylpyruvate. Prephenate <=> Phenylpyruvate + H2O + CO2 (R01373, EC 4.2.1.51). Catalysed by chorismate mutase / prephenate dehydratase: pheA.
(3) Phenylpyruvate <=> L-Phenylalanine. L-Phenylalanine + 2-Oxoglutarate <=> Phenylpyruvate + L-Glutamate (R00694, EC 2.6.1.9). Catalysed by histidinol-phosphate aminotransferase: hisC.

## Reaction sequence 14 (genes listed for only part of it)
(1) 3-Methyl-2-oxobutanoic acid + Acetyl-CoA <=> alpha-Isopropylmalate. alpha-Isopropylmalate + CoA <=> Acetyl-CoA + 3-Methyl-2-oxobutanoic acid + H2O (R01213, EC 2.3.3.13). Catalysed by 2-isopropylmalate synthase: leuA (ACF2G4_04845), leuA (ACF2G4_17645).
(2) alpha-Isopropylmalate <=> (2R,3S)-3-Isopropylmalate. alpha-Isopropylmalate <=> 2-Isopropylmaleate + H2O (R03968, EC 4.2.1.33). Catalysed by 3-isopropylmalate/(R)-2-methylmalate dehydratase large subunit: leuC (ACF2G4_17635); 3-isopropylmalate/(R)-2-methylmalate dehydratase small subunit: leuD (ACF2G4_17630). Then: (2R,3S)-3-Isopropylmalate <=> 2-Isopropylmaleate + H2O (R04001, EC 4.2.1.33). Catalysed by 3-isopropylmalate/(R)-2-methylmalate dehydratase large subunit: leuC; 3-isopropylmalate/(R)-2-methylmalate dehydratase small subunit: leuD.
(3) (2R,3S)-3-Isopropylmalate => 4-Methyl-2-oxopentanoate. Reaction R04426 then R01652.

## Reaction sequence 15
(1) L-Serine <=> O-Acetyl-L-serine. L-Serine + Acetyl-CoA <=> O-Acetyl-L-serine + CoA (R00586, EC 2.3.1.30). Catalysed by serine O-acetyltransferase: cysE (ACF2G4_13965).
(2) O-Acetyl-L-serine + Hydrogen sulfide <=> L-Cysteine. O-Acetyl-L-serine + Hydrogen sulfide <=> L-Cysteine + Acetate (R00897, EC 2.5.1.47). Catalysed by cysteine synthase: cysK (ACF2G4_09215).

## Reaction sequence 16 (genes listed for only part of it)
(1) Dimethylallyl diphosphate + Isopentenyl diphosphate <=> Geranyl diphosphate. Dimethylallyl diphosphate + Isopentenyl diphosphate <=> Diphosphate + Geranyl diphosphate (R01658, EC 2.5.1.1). Catalysed by farnesyl diphosphate synthase: ispA (ACF2G4_00525).
(2) Geranyl diphosphate + Isopentenyl diphosphate <=> trans,trans-Farnesyl diphosphate. Geranyl diphosphate + Isopentenyl diphosphate <=> Diphosphate + trans,trans-Farnesyl diphosphate (R02003, EC 2.5.1.10). Catalysed by farnesyl diphosphate synthase: ispA.
(3) trans,trans-Farnesyl diphosphate + Isopentenyl diphosphate <=> Geranylgeranyl diphosphate. Reaction R02061.

## Reaction sequence 17 (genes listed for only part of it)
(1) L-Aspartate <=> 4-Phospho-L-aspartate. Reaction R00480 (lysC, thrA), as in step 1 of reaction sequence 8.
(2) 4-Phospho-L-aspartate <=> L-Aspartate 4-semialdehyde. Reaction R02291 (asd), as in step 2 of reaction sequence 8.
(3) L-Aspartate 4-semialdehyde <=> (2S,4S)-4-Hydroxy-2,3,4,5-tetrahydrodipicolinate. L-Aspartate 4-semialdehyde + Pyruvate <=> (2S,4S)-4-Hydroxy-2,3,4,5-tetrahydrodipicolinate + H2O (R10147, EC 4.3.3.7). Catalysed by 4-hydroxy-tetrahydrodipicolinate synthase: ACF2G4_19365.
(4) (2S,4S)-4-Hydroxy-2,3,4,5-tetrahydrodipicolinate <=> 2,3,4,5-Tetrahydrodipicolinate. 2,3,4,5-Tetrahydrodipicolinate + NAD+ + H2O <=> (2S,4S)-4-Hydroxy-2,3,4,5-tetrahydrodipicolinate + NADH + H+ (R04198, EC 1.17.1.8). Catalysed by 4-hydroxy-tetrahydrodipicolinate reductase: dapB (ACF2G4_17520). Alternatively: 2,3,4,5-Tetrahydrodipicolinate + NADP+ + H2O <=> (2S,4S)-4-Hydroxy-2,3,4,5-tetrahydrodipicolinate + NADPH + H+ (R04199, EC 1.17.1.8). Catalysed by 4-hydroxy-tetrahydrodipicolinate reductase: dapB.
(5) 2,3,4,5-Tetrahydrodipicolinate <=> LL-2,6-Diaminoheptanedioate. Reaction R07613.
(6) LL-2,6-Diaminoheptanedioate <=> meso-2,6-Diaminoheptanedioate (R02735, EC 5.1.1.7). Catalysed by diaminopimelate epimerase: dapF (ACF2G4_15315).
(7) meso-2,6-Diaminoheptanedioate <=> L-Lysine. meso-2,6-Diaminoheptanedioate <=> L-Lysine + CO2 (R00451, EC 4.1.1.20). Catalysed by diaminopimelate decarboxylase: lysA (ACF2G4_10670).

## Reaction sequence 18 (genes listed for only part of it)
(1) Ammonia <=> L-Glutamine. ATP + L-Glutamate + Ammonia <=> ADP + Orthophosphate + L-Glutamine (R00253, EC 6.3.1.2). Catalysed by glutamine synthetase: glnA (ACF2G4_14235).
(2) L-Glutamine <=> Carbamoyl phosphate. 2 ATP + L-Glutamine + HCO3- + H2O <=> 2 ADP + Orthophosphate + L-Glutamate + Carbamoyl phosphate (R00575, EC 6.3.5.5). Catalysed by carbamoyl-phosphate synthase large subunit: carB (ACF2G4_17530); carbamoyl-phosphate synthase small subunit: carA (ACF2G4_17525).
(3) Carbamoyl phosphate <=> L-Citrulline. Carbamoyl phosphate + L-Ornithine <=> Orthophosphate + L-Citrulline (R01398, EC 2.1.3.3). Catalysed by ornithine carbamoyltransferase: argF (ACF2G4_16840).
(4) L-Citrulline <=> N-(L-Arginino)succinate. Reaction R01954.
(5) N-(L-Arginino)succinate <=> L-Arginine. N-(L-Arginino)succinate <=> Fumarate + L-Arginine (R01086, EC 4.3.2.1). Catalysed by argininosuccinate lyase: argH (ACF2G4_13790).
(6) L-Arginine <=> CO2 + Ammonia. Reaction R13308.

## Reaction sequence 19 (genes listed for only part of it)
(1) D-Glucose 1-phosphate <=> dTDP-glucose. dTTP + D-Glucose 1-phosphate <=> Diphosphate + dTDP-glucose (R02328, EC 2.7.7.24). Catalysed by glucose-1-phosphate thymidylyltransferase: rfbA (ACF2G4_15215).
(2) dTDP-glucose <=> dTDP-4-oxo-6-deoxy-D-glucose. dTDP-glucose <=> dTDP-4-oxo-6-deoxy-D-glucose + H2O (R06513, EC 4.2.1.46). Catalysed by dTDP-glucose 4,6-dehydratase: rfbB (ACF2G4_15210).
(3) dTDP-4-oxo-6-deoxy-D-glucose <=> dTDP-4-dehydro-beta-L-rhamnose. Reaction R06514.
(4) dTDP-4-dehydro-beta-L-rhamnose <=> dTDP-L-rhamnose. Reaction R02777.

## Further reactions
  3-Oxo-OPC8-CoA <=> OPC6-CoA. OPC6-CoA + Acetyl-CoA <=> CoA + 3-Oxo-OPC8-CoA (R07891, EC 2.3.1.16). Catalysed by acetyl-CoA acyltransferase: fadI (ACF2G4_08790), fadA (ACF2G4_15495).
  3-Oxo-OPC6-CoA <=> OPC4-CoA. OPC4-CoA + Acetyl-CoA <=> CoA + 3-Oxo-OPC6-CoA (R07895, EC 2.3.1.16). Catalysed by acetyl-CoA acyltransferase: fadI, fadA.
  3-Oxo-OPC4-CoA <=> (+)-7-Isojasmonic acid CoA. (+)-7-Isojasmonic acid CoA + Acetyl-CoA <=> CoA + 3-Oxo-OPC4-CoA (R07899, EC 2.3.1.16). Catalysed by acetyl-CoA acyltransferase: fadI, fadA.
  Geranylgeranyl diphosphate <=> Prephytoene diphosphate. 2 Geranylgeranyl diphosphate <=> Diphosphate + Prephytoene diphosphate (R02065, EC 2.5.1.32). Catalysed by 15-cis-phytoene synthase: crtB (ACF2G4_19580).
  Prephytoene diphosphate <=> 15-cis-Phytoene. Prephytoene diphosphate <=> Diphosphate + 15-cis-Phytoene (R04218, EC 2.5.1.32). Catalysed by 15-cis-phytoene synthase: crtB.
  Acetyl-CoA <=> Acetoacetyl-CoA. 2 Acetyl-CoA <=> CoA + Acetoacetyl-CoA (R00238, EC 2.3.1.16). Catalysed by acetyl-CoA acyltransferase: fadI, fadA.
  5-Methylphenazine-1-carboxylate <=> Pyocyanine. 5-Methylphenazine-1-carboxylate + NADH + Oxygen <=> Pyocyanine + NAD+ + CO2 + H2O (R11346, EC 1.14.13.218). Catalysed by 5-methylphenazine-1-carboxylate 1-monooxygenase: ACF2G4_22950.
  Chorismate <=> Isochorismate (R01717, EC 5.4.4.2). Catalysed by isochorismate synthase: ACF2G4_16555.
  1,4-Dihydroxy-2-naphthoyl-CoA <=> 1,4-Dihydroxy-2-naphthoate. 1,4-Dihydroxy-2-naphthoyl-CoA + H2O <=> 1,4-Dihydroxy-2-naphthoate + CoA (R07262, EC 3.1.2.28). Catalysed by 1,4-dihydroxy-2-naphthoyl-CoA hydrolase: ACF2G4_16535.
  Hydrogen peroxide <=> Oxygen. 2 Hydrogen peroxide <=> Oxygen + 2 H2O (R00009, EC 1.11.1.6). Catalysed by catalase: ACF2G4_21505.
  Glycine <=> L-Serine. 5,10-Methylenetetrahydrofolate + Glycine + H2O <=> Tetrahydrofolate + L-Serine (R00945, EC 2.1.2.1). Catalysed by glycine hydroxymethyltransferase: glyA (ACF2G4_09730).
  Hydroxypyruvate <=> D-Glycerate. D-Glycerate + NAD+ <=> Hydroxypyruvate + NADH + H+ (R01388, EC 1.1.1.81). Catalysed by glyoxylate/hydroxypyruvate/2-ketogluconate reductase: ghrB (ACF2G4_14635).
  Hydroxypyruvate <=> D-Glycerate. D-Glycerate + NADP+ <=> Hydroxypyruvate + NADPH + H+ (R01392, EC 1.1.1.79, 1.1.1.81). Catalysed by glyoxylate/hydroxypyruvate/2-ketogluconate reductase: ghrB.
  Glycine <=> Ammonia. Glycine + Tetrahydrofolate + NAD+ <=> 5,10-Methylenetetrahydrofolate + Ammonia + CO2 + NADH + H+ (R01221, EC 1.4.1.27). Catalysed by glycine cleavage system P protein (glycine dehydrogenase): gcvP (ACF2G4_10805); dihydrolipoyl dehydrogenase: lpdA (ACF2G4_17850); glycine cleavage system T protein (aminomethyltransferase): gcvT (ACF2G4_10815); glycine cleavage system H protein: gcvH (ACF2G4_10810).
  Demethylmenaquinol <=> Menaquinol. Demethylmenaquinol + S-Adenosyl-L-methionine <=> Menaquinol + S-Adenosyl-L-homocysteine (R09736, EC 2.1.1.163). Catalysed by demethylmenaquinone methyltransferase / 2-methoxy-6-polyprenyl-1,4-benzoquinol methylase: ubiE.
  3,4-Dihydroxy-L-phenylalanine <=> 4,5-seco-Dopa. 3,4-Dihydroxy-L-phenylalanine + Oxygen <=> 4,5-seco-Dopa (R08836, EC 1.13.11.-). Catalysed by 4,5-DOPA dioxygenase extradiol: ygiD (ACF2G4_11575).
  D-Mannose 6-phosphate <=> D-Mannose 1-phosphate (R01818, EC 5.4.2.8). Catalysed by phosphomannomutase: cpsG (ACF2G4_07855).
  Anthraniloyl-CoA <=> 2-Methylquinolin-4-ol. Anthraniloyl-CoA + 2 Malonyl-CoA <=> 2-Methylquinolin-4-ol + 3 CO2 + 3 CoA (R12049, EC 2.3.1.-). Catalysed by acyl carrier protein: ACF2G4_03020.
  Indoleglycerol phosphate <=> Indole. Indoleglycerol phosphate <=> Indole + D-Glyceraldehyde 3-phosphate (R02340, EC 4.2.1.20). Catalysed by tryptophan synthase alpha chain: trpA (ACF2G4_05975).
  L-Methionine <=> S-Adenosyl-L-methionine. Orthophosphate + Diphosphate + S-Adenosyl-L-methionine <=> ATP + L-Methionine + H2O (R00177, EC 2.5.1.6). Catalysed by S-adenosylmethionine synthetase: metK (ACF2G4_10930).
  Indoleglycerol phosphate <=> L-Tryptophan. L-Serine + Indoleglycerol phosphate <=> L-Tryptophan + D-Glyceraldehyde 3-phosphate + H2O (R02722, EC 4.2.1.20). Catalysed by tryptophan synthase alpha chain: trpA.
  L-Arogenate <=> L-Phenylalanine. L-Arogenate <=> L-Phenylalanine + H2O + CO2 (R00691, EC 4.2.1.51). Catalysed by chorismate mutase / prephenate dehydratase: pheA.
  L-Glutamate + L-Cysteine => gamma-L-Glutamyl-L-cysteine. ATP + L-Glutamate + L-Cysteine <=> ADP + Orthophosphate + gamma-L-Glutamyl-L-cysteine (R00894, EC 6.3.2.2). Catalysed by glutamate---cysteine ligase: gshA (ACF2G4_10190).
  trans,trans-Farnesyl diphosphate <=> di-trans,poly-cis-Undecaprenyl diphosphate. trans,trans-Farnesyl diphosphate + 8 Isopentenyl diphosphate <=> di-trans,poly-cis-Undecaprenyl diphosphate + 8 Diphosphate (R06447, EC 2.5.1.31). Catalysed by undecaprenyl diphosphate synthase: ispU (ACF2G4_18170).
  trans,trans-Farnesyl diphosphate <=> all-trans-Octaprenyl diphosphate. trans,trans-Farnesyl diphosphate + 5 Isopentenyl diphosphate <=> all-trans-Octaprenyl diphosphate + 5 Diphosphate (R09248, EC 2.5.1.90). Catalysed by octaprenyl-diphosphate synthase: ispB (ACF2G4_16515).
  Acyl-carrier protein + Malonyl-CoA <=> Malonyl-[acyl-carrier protein]. Malonyl-CoA + Acyl-carrier protein <=> CoA + Malonyl-[acyl-carrier protein] (R01626, EC 2.3.1.39). Catalysed by [acyl-carrier-protein] S-malonyltransferase: fabD (ACF2G4_03325).

Name of this pathway: Biosynthesis of secondary metabolites - Pantoea phytostimulans
KEGG pathway pphi01110
Class: Pathway map
